De Novo Triacylglycerol Biosynthesis TG(i-24:0/14:0/i-18:0) (SMP0104419, PW105459)

Organism: Mus musculus
Category: Metabolic
Propagated by homology from PW043465

Description:
A triglyceride (TG, triacylglycerol, TAG, or triacylglyceride) is an ester derived from glycerol and three fatty acids. Triglycerides are the main constituents of body fat in humans and other animals, as well as vegetable fat. They are also present in the blood to enable the bidirectional transference of adipose fat and blood glucose from the liver, and are a major component of human skin oils (Wikipedia). De novo biosynthesis of triglycerides is also known as the phosphatidic acid pathway, and it is mainly associated with the liver and adipose tissue. All membrane-localized enzymes are coloured dark green in the image. First, dihydroxyacetone phosphate (or glycerone phosphate) from glycolysis is used by the cytosolic enzyme glycerol-3-phosphate dehydrogenase [NAD(+)] to synthesize sn-glycerol 3-phosphate. Second, the mitochondrial outer membrane enzyme glycerol-3-phosphate acyltransferase esterifies an acyl-group to the sn-1 position of sn-glycerol 3-phosphate to form 1-acyl-sn-glycerol 3-phosphate (lysophosphatidic acid or LPA). The next three steps are localized to the endoplasmic reticulum membrane. The enzyme 1-acyl-sn-glycerol-3-phosphate acyltransferase converts LPA into phosphatidic acid (1,2-diacyl-sn-glycerol 3-phosphate) by esterifying an acyl-group to the sn-2 position of the glycerol backbone. Next, magnesium-dependent phosphatidate phosphatase catalyzes the conversion of phosphatidic acid into diacylglycerol. Last, the enzyme diacylglycerol O-acyltransferase synthesizes triacylglycerol from diacylglycerol and a fatty acyl-CoA.

Proteins:
Diacylglycerol O-acyltransferase 1 (Dgat1, Q9Z2A7); Glycerol-3-phosphate acyltransferase 1, mitochondrial (Gpam, Q61586); Phosphatidate phosphatase LPIN1 (Lpin1, Q91ZP3); 1-acyl-sn-glycerol-3-phosphate acyltransferase beta (Agpat2, Q8K3K7); Glycerol-3-phosphate dehydrogenase [NAD(+)], cytoplasmic (Gpd1, P13707)

Metabolites:
Coenzyme A; DG(i-24:0/14:0/0:0); Dihydroxyacetone phosphate; Glycerol 3-phosphate; Hydrogen Ion; Isooctadecanoyl-CoA; Isotetracosanoyl-CoA; LPA(i-24:0/0:0); NAD; NADH; PA(i-24:0/14:0); Phosphate; TG(i-24:0/14:0/i-18:0); Tetradecanoyl-CoA; Water

Reactions and transport:
1. NADH + Dihydroxyacetone phosphate + Hydrogen Ion => NAD + Glycerol 3-phosphate; catalysed by Glycerol-3-phosphate dehydrogenase [NAD(+)], cytoplasmic (Gpd1)
2. Isotetracosanoyl-CoA + Glycerol 3-phosphate => Coenzyme A + LPA(i-24:0/0:0); catalysed by Glycerol-3-phosphate acyltransferase 1, mitochondrial (Gpam)
3. Transport: LPA(i-24:0/0:0) [Mitochondrial Outer Membrane] => LPA(i-24:0/0:0) [Endoplasmic Reticulum Membrane]
4. LPA(i-24:0/0:0) + Tetradecanoyl-CoA => Coenzyme A + PA(i-24:0/14:0); catalysed by 1-acyl-sn-glycerol-3-phosphate acyltransferase beta (Agpat2)
5. Water + PA(i-24:0/14:0) => Phosphate + DG(i-24:0/14:0/0:0); catalysed by Phosphatidate phosphatase LPIN1 (Lpin1)
6. Isooctadecanoyl-CoA + DG(i-24:0/14:0/0:0) => Coenzyme A + TG(i-24:0/14:0/i-18:0); catalysed by Diacylglycerol O-acyltransferase 1 (Dgat1)

Linked pathways:
Glycolysis via Dihydroxyacetone phosphate

References:
PMID 8944226